Metabolic pathways - Thalassospira marina (part 5 of 9)
KEGG pathway thac01100
Organism: Thalassospira marina (Prokaryotes > Bacteria > Alphaproteobacteria > Thalassospira)
Projected from a reference pathway through KEGG orthologs, so not all of it need apply to this organism.

[Pimeloyl-ACP biosynthesis, BioC-BioH pathway, malonyl-ACP => pimeloyl-ACP (module M00572, partly present)]
9. Enoylpimeloyl-[acp] methyl ester <=> Pimeloyl-[acyl-carrier protein] methyl ester. Enoylpimeloyl-[acp] methyl ester + NADPH + H+ <=> Pimeloyl-[acyl-carrier protein] methyl ester + NADP+ (R10122, EC 1.3.1.10). Catalysed by enoyl-[acyl-carrier protein] reductase I: CSC3H3_06470, CSC3H3_18060.
10. Pimeloyl-[acyl-carrier protein] methyl ester <=> Pimeloyl-[acyl-carrier protein]. Reaction R09725. No gene is listed for this step.

[Ubiquinone biosynthesis, O2-independent, prokaryotes, chorismate (+ polyprenyl-PP) => ubiquinol (module M00989, partly present)]
1. Chorismate <=> 4-Hydroxybenzoate. Reaction R01302. No gene is listed for this step.
2. 4-Hydroxybenzoate + all-trans-Polyprenyl diphosphate <=> 4-Hydroxy-3-polyprenylbenzoate. all-trans-Polyprenyl diphosphate + 4-Hydroxybenzoate <=> 4-Hydroxy-3-polyprenylbenzoate + Diphosphate (R05000, EC 2.5.1.39). Catalysed by 4-hydroxybenzoate polyprenyltransferase: CSC3H3_03540.
3. 4-Hydroxy-3-polyprenylbenzoate <=> 2-Polyprenylphenol. 2-Polyprenylphenol + CO2 <=> 4-Hydroxy-3-polyprenylbenzoate (R04985, EC 4.1.1.98). Catalysed by 4-hydroxy-3-polyprenylbenzoate decarboxylase: CSC3H3_03505; flavin prenyltransferase: CSC3H3_23440.
4. 2-Polyprenylphenol <=> 2-Polyprenyl-6-hydroxyphenol. 2-Polyprenylphenol + Prephenate + Acceptor <=> 2-Polyprenyl-6-hydroxyphenol + Phenylpyruvate + CO2 + Reduced acceptor (R13439, EC 1.97.1.15). Catalysed by 2-(all-trans-polyprenyl)phenol 6-hydroxylase (prephenate) UbiU: CSC3H3_05630; 2-(all-trans-polyprenyl)phenol 6-hydroxylase (prephenate) UbiV: CSC3H3_05635.
5. 2-Polyprenyl-6-hydroxyphenol <=> 2-Polyprenyl-6-methoxyphenol. 2-Polyprenyl-6-hydroxyphenol + S-Adenosyl-L-methionine <=> 2-Polyprenyl-6-methoxyphenol + S-Adenosyl-L-homocysteine (R08769, EC 2.1.1.222). Catalysed by 2-polyprenyl-6-hydroxyphenyl methylase / 3-demethylubiquinone-9 3-methyltransferase: CSC3H3_13195.
6. 2-Polyprenyl-6-methoxyphenol <=> 2-Methoxy-6-all-trans-polyprenyl-1,4-benzoquinol. 2-Polyprenyl-6-methoxyphenol + Prephenate + Acceptor <=> 2-Methoxy-6-all-trans-polyprenyl-1,4-benzoquinol + Phenylpyruvate + CO2 + Reduced acceptor (R13440, EC 1.97.1.15). Catalysed by 2-(all-trans-polyprenyl)phenol 6-hydroxylase (prephenate) UbiU: CSC3H3_05630; 2-(all-trans-polyprenyl)phenol 6-hydroxylase (prephenate) UbiV: CSC3H3_05635.
7. 2-Methoxy-6-all-trans-polyprenyl-1,4-benzoquinol <=> 5-Methoxy-2-methyl-3-(all-trans-polyprenyl)benzene-1,4-diol. S-Adenosyl-L-methionine + 2-Methoxy-6-all-trans-polyprenyl-1,4-benzoquinol <=> S-Adenosyl-L-homocysteine + 5-Methoxy-2-methyl-3-(all-trans-polyprenyl)benzene-1,4-diol (R09737, EC 2.1.1.201). Catalysed by demethylmenaquinone methyltransferase / 2-methoxy-6-polyprenyl-1,4-benzoquinol methylase: CSC3H3_00685.
8. 5-Methoxy-2-methyl-3-(all-trans-polyprenyl)benzene-1,4-diol <=> 3-Demethylubiquinol. 5-Methoxy-2-methyl-3-(all-trans-polyprenyl)benzene-1,4-diol + Prephenate + Acceptor <=> 3-Demethylubiquinol + Phenylpyruvate + CO2 + Reduced acceptor (R13441, EC 1.97.1.15). Catalysed by 2-(all-trans-polyprenyl)phenol 6-hydroxylase (prephenate) UbiU: CSC3H3_05630; 2-(all-trans-polyprenyl)phenol 6-hydroxylase (prephenate) UbiV: CSC3H3_05635.
9. 3-Demethylubiquinol <=> Ubiquinol. S-Adenosyl-L-methionine + 3-Demethylubiquinol <=> S-Adenosyl-L-homocysteine + Ubiquinol (R12657, EC 2.1.1.64). Catalysed by 2-polyprenyl-6-hydroxyphenyl methylase / 3-demethylubiquinone-9 3-methyltransferase: CSC3H3_13195.

[Formaldehyde assimilation, serine pathway (module M00346, partly present)]
1. Glycine <=> L-Serine. 5,10-Methylenetetrahydrofolate + Glycine + H2O <=> Tetrahydrofolate + L-Serine (R00945, EC 2.1.2.1). Catalysed by glycine hydroxymethyltransferase: glyA (CSC3H3_09750), glyA (CSC3H3_23670).
2. L-Serine <=> Hydroxypyruvate. Reaction R00588. No gene is listed for this step.
3. Hydroxypyruvate <=> D-Glycerate. D-Glycerate + NAD+ <=> Hydroxypyruvate + NADH + H+ (R01388, EC 1.1.1.26, 1.1.1.81). Catalysed by glyoxylate reductase: CSC3H3_03095; glyoxylate/hydroxypyruvate reductase: CSC3H3_19715.
4. D-Glycerate <=> 2-Phospho-D-glycerate. D-Glycerate + ATP <=> 2-Phospho-D-glycerate + ADP (R08572, EC 2.7.1.165). Catalysed by glycerate 2-kinase: CSC3H3_02655, CSC3H3_06725.
5. 2-Phospho-D-glycerate <=> Phosphoenolpyruvate. Reaction R00658 (CSC3H3_10060), as in step 9 of module M00001.
6. Phosphoenolpyruvate <=> Oxaloacetate. Reaction R00345. No gene is listed for this step.
7. Oxaloacetate <=> (S)-Malate. Reaction R00342 (mdh), as in step 10 of module M00009.
8. (S)-Malate <=> L-Malyl-CoA. Reaction R01256. No gene is listed for this step.
9. L-Malyl-CoA <=> Glyoxylate. Reaction R00473 (CSC3H3_02980), as in step 10 of module M00373.
10. Glyoxylate <=> Glycine. Reaction R00588. No gene is listed for this step.

[Leucine degradation, leucine => acetoacetate + acetyl-CoA (module M00036, partly present)]
1. L-Leucine <=> 4-Methyl-2-oxopentanoate. L-Leucine + 2-Oxoglutarate <=> 4-Methyl-2-oxopentanoate + L-Glutamate (R01090, EC 2.6.1.42). Catalysed by branched-chain amino acid aminotransferase: CSC3H3_04710, CSC3H3_09115, CSC3H3_15600.
2. 4-Methyl-2-oxopentanoate + Enzyme N6-(lipoyl)lysine => [Dihydrolipoyllysine-residue (2-methylpropanoyl)transferase] S-(3-methylbutanoyl)dihydrolipoyllysine. Reaction R07601 then R07602. No gene is listed for this step.
3. [Dihydrolipoyllysine-residue (2-methylpropanoyl)transferase] S-(3-methylbutanoyl)dihydrolipoyllysine <=> 3-Methylbutanoyl-CoA + Enzyme N6-(dihydrolipoyl)lysine. Reaction R04097. No gene is listed for this step.
4. Enzyme N6-(dihydrolipoyl)lysine <=> Enzyme N6-(lipoyl)lysine. Reaction R07618 (CSC3H3_01615, lpdA), as in step 6 of module M00009.
5. From the product of step 3: 3-Methylbutanoyl-CoA <=> 3-Methylcrotonyl-CoA. 3-Methylbutanoyl-CoA + FAD <=> 3-Methylcrotonyl-CoA + FADH2 (R04095, EC 1.3.8.4). Catalysed by isovaleryl-CoA dehydrogenase: CSC3H3_17745.
6. 3-Methylcrotonyl-CoA <=> 3-Methylglutaconyl-CoA. ATP + 3-Methylcrotonyl-CoA + HCO3- <=> ADP + Orthophosphate + 3-Methylglutaconyl-CoA (R04138, EC 6.4.1.4). Catalysed by 3-methylcrotonyl-CoA carboxylase alpha subunit: CSC3H3_11715; 3-methylcrotonyl-CoA carboxylase beta subunit: CSC3H3_11705.
7. 3-Methylglutaconyl-CoA <=> (S)-3-Hydroxy-3-methylglutaryl-CoA. (S)-3-Hydroxy-3-methylglutaryl-CoA <=> 3-Methylglutaconyl-CoA + H2O (R02085, EC 4.2.1.18). Catalysed by methylglutaconyl-CoA hydratase: CSC3H3_11710.
8. (S)-3-Hydroxy-3-methylglutaryl-CoA <=> Acetoacetate. (S)-3-Hydroxy-3-methylglutaryl-CoA <=> Acetyl-CoA + Acetoacetate (R01360, EC 4.1.3.4). Catalysed by hydroxymethylglutaryl-CoA lyase: CSC3H3_04340, CSC3H3_11720.

[Thiamine biosynthesis, prokaryotes, AIR (+ DXP/tyrosine) => TMP/TPP (module M00127, partly present)]
1. Sulfur-carrier protein <=> Adenylyl-[sulfur-carrier protein]. Reaction R07459. No gene is listed for this step.
2. Adenylyl-[sulfur-carrier protein] <=> Thiocarboxy-[sulfur-carrier protein]. Reaction R07461. No gene is listed for this step.
3. New starting compound: L-Tyrosine <=> Iminoglycine. Reaction R10246. No gene is listed for this step.
4. 1-Deoxy-D-xylulose 5-phosphate + Iminoglycine + Thiocarboxy-[sulfur-carrier protein] <=> 2-[(2R,5Z)-2-Carboxy-4-methylthiazol-5(2H)-ylidene]ethyl phosphate. 1-Deoxy-D-xylulose 5-phosphate + Iminoglycine + Thiocarboxy-[sulfur-carrier protein] <=> 2-[(2R,5Z)-2-Carboxy-4-methylthiazol-5(2H)-ylidene]ethyl phosphate + Sulfur-carrier protein + 2 H2O (R10247, EC 2.8.1.10). Catalysed by thiazole synthase: thiS (CSC3H3_11520).
5. 2-[(2R,5Z)-2-Carboxy-4-methylthiazol-5(2H)-ylidene]ethyl phosphate <=> 2-(2-Carboxy-4-methylthiazol-5-yl)ethyl phosphate. Reaction R09977. No gene is listed for this step.
6. New starting compound: Aminoimidazole ribotide <=> 4-Amino-2-methyl-5-(phosphooxymethyl)pyrimidine. Aminoimidazole ribotide + S-Adenosyl-L-methionine <=> 4-Amino-2-methyl-5-(phosphooxymethyl)pyrimidine + 5'-Deoxyadenosine + L-Methionine + Formate + CO (R03472, EC 4.1.99.17). Catalysed by phosphomethylpyrimidine synthase: CSC3H3_01805.
7. 4-Amino-2-methyl-5-(phosphooxymethyl)pyrimidine <=> 4-Amino-5-hydroxymethyl-2-methylpyrimidine diphosphate. Reaction R04509 (thiD), as in step 3 of module M00899.
8. 4-Amino-5-hydroxymethyl-2-methylpyrimidine diphosphate + 2-(2-Carboxy-4-methylthiazol-5-yl)ethyl phosphate <=> Thiamin monophosphate. 4-Amino-5-hydroxymethyl-2-methylpyrimidine diphosphate + 2-(2-Carboxy-4-methylthiazol-5-yl)ethyl phosphate <=> Thiamin monophosphate + Diphosphate + CO2 (R10712, EC 2.5.1.3). Catalysed by thiamine-phosphate pyrophosphorylase: thiE, CSC3H3_19430.
9. Thiamin monophosphate <=> Thiamin diphosphate. ATP + Thiamin monophosphate <=> ADP + Thiamin diphosphate (R00617, EC 2.7.4.16). Catalysed by thiamine-monophosphate kinase: thiL (CSC3H3_09715).

[Pyridoxal phosphate biosynthesis, erythrose-4P => pyridoxal-P (module M00124, partly present)]
1. D-Erythrose 4-phosphate <=> 4-Phospho-D-erythronate. Reaction R01825. No gene is listed for this step.
2. 4-Phospho-D-erythronate <=> 2-Oxo-3-hydroxy-4-phosphobutanoate. Reaction R04210. No gene is listed for this step.
3. 2-Oxo-3-hydroxy-4-phosphobutanoate <=> O-Phospho-4-hydroxy-L-threonine. O-Phospho-4-hydroxy-L-threonine + 2-Oxoglutarate <=> 2-Oxo-3-hydroxy-4-phosphobutanoate + L-Glutamate (R05085, EC 2.6.1.52). Catalysed by phosphoserine aminotransferase: CSC3H3_08230.
4. O-Phospho-4-hydroxy-L-threonine <=> 2-Amino-3-oxo-4-phosphonooxybutyrate. O-Phospho-4-hydroxy-L-threonine + NAD+ <=> 2-Amino-3-oxo-4-phosphonooxybutyrate + NADH + H+ (R05681, EC 1.1.1.262). Catalysed by 4-hydroxythreonine-4-phosphate dehydrogenase: CSC3H3_11800.
5. 2-Amino-3-oxo-4-phosphonooxybutyrate <=> 3-Amino-2-oxopropyl phosphate. 2-Amino-3-oxo-4-phosphonooxybutyrate <=> 3-Amino-2-oxopropyl phosphate + CO2 (R07406, EC 1.1.1.262). Catalysed by 4-hydroxythreonine-4-phosphate dehydrogenase: CSC3H3_11800.
6. 3-Amino-2-oxopropyl phosphate <=> Pyridoxine phosphate. 3-Amino-2-oxopropyl phosphate + 1-Deoxy-D-xylulose 5-phosphate <=> Pyridoxine phosphate + Orthophosphate + 2 H2O (R05838, EC 2.6.99.2). Catalysed by pyridoxine 5-phosphate synthase: CSC3H3_09935.
7. Pyridoxine phosphate <=> Pyridoxal phosphate. Pyridoxine phosphate + Oxygen <=> Hydrogen peroxide + Pyridoxal phosphate (R00278, EC 1.4.3.5). Catalysed by pyridoxamine 5'-phosphate oxidase: pdxH (CSC3H3_06510).

[Purine degradation, xanthine => urea (module M00546, partly present)]
1. Xanthine <=> Urate. Reaction R02103 (xdhA, xdhB), as in step 7 of module M00958.
2. Urate <=> 5-Hydroxyisourate. Reaction R02106 or R09514. No gene is listed for this step.
3. 5-Hydroxyisourate <=> 5-Hydroxy-2-oxo-4-ureido-2,5-dihydro-1H-imidazole-5-carboxylate. 5-Hydroxyisourate + H2O <=> 5-Hydroxy-2-oxo-4-ureido-2,5-dihydro-1H-imidazole-5-carboxylate (R06601, EC 3.5.2.17). Catalysed by 5-hydroxyisourate hydrolase: uraH (CSC3H3_17565).
4. 5-Hydroxy-2-oxo-4-ureido-2,5-dihydro-1H-imidazole-5-carboxylate <=> (S)-Allantoin. 5-Hydroxy-2-oxo-4-ureido-2,5-dihydro-1H-imidazole-5-carboxylate <=> (S)-Allantoin + CO2 (R06604, EC 4.1.1.97). Catalysed by 2-oxo-4-hydroxy-4-carboxy-5-ureidoimidazoline decarboxylase: uraD (CSC3H3_17575).
5. (S)-Allantoin <=> Allantoate. (S)-Allantoin + H2O <=> Allantoate (R02425, EC 3.5.2.5). Catalysed by allantoinase: CSC3H3_21040; allantoinase: CSC3H3_17570.
6. Allantoate <=> Urea. Allantoate + H2O <=> (S)-Ureidoglycolate + Urea (R02422, EC 3.5.3.4). Catalysed by allantoicase: alc (CSC3H3_17580).

[Betaine degradation, bacteria, betaine => pyruvate (module M00975, partly present)]
1. Betaine <=> N,N-Dimethylglycine. Betaine + NADH + H+ + Oxygen <=> N,N-Dimethylglycine + NAD+ + Formaldehyde + H2O (R13016, EC 1.14.13.251). Catalysed by glycine betaine monooxygenase A: CSC3H3_23630; glycine betaine monooxygenase B: CSC3H3_23635.
2. N,N-Dimethylglycine <=> Sarcosine. Reaction R01564 or R01565 or R13028. No gene is listed for this step.
3. Sarcosine <=> Glycine. Sarcosine + H2O + Oxygen <=> Glycine + Formaldehyde + Hydrogen peroxide (R00610, EC 1.5.3.1). Catalysed by sarcosine oxidase: CSC3H3_23395; sarcosine oxidase, subunit alpha: CSC3H3_23680; sarcosine oxidase, subunit beta: CSC3H3_23690; sarcosine oxidase, subunit delta: CSC3H3_23685; sarcosine oxidase, subunit gamma: CSC3H3_23675. Alternatively: Sarcosine + Tetrahydrofolate + Oxygen <=> Glycine + 5,10-Methylenetetrahydrofolate + Hydrogen peroxide (R12967, EC 1.5.3.24). Catalysed by sarcosine oxidase, subunit alpha: CSC3H3_23680; sarcosine oxidase, subunit beta: CSC3H3_23690; sarcosine oxidase, subunit delta: CSC3H3_23685; sarcosine oxidase, subunit gamma: CSC3H3_23675.
4. Glycine <=> L-Serine. Reaction R00945 (glyA), as in step 1 of module M00346.
5. L-Serine <=> Pyruvate. L-Serine <=> Pyruvate + Ammonia (R00220, EC 4.3.1.17, 4.3.1.19). Catalysed by L-serine dehydratase: CSC3H3_02255, CSC3H3_10565; threonine dehydratase: CSC3H3_02855, CSC3H3_07940, CSC3H3_08190, CSC3H3_09860.

[NAD biosynthesis, tryptophan => quinolinate => NAD (module M00912, partly present)]
1. L-Tryptophan <=> L-Formylkynurenine. L-Tryptophan + Oxygen <=> L-Formylkynurenine (R00678, EC 1.13.11.11). Catalysed by tryptophan 2,3-dioxygenase: kynA (CSC3H3_21315).
2. L-Formylkynurenine <=> L-Kynurenine. Reaction R01959. No gene is listed for this step.
3. L-Kynurenine <=> 3-Hydroxy-L-kynurenine. Reaction R01960. No gene is listed for this step.
4. 3-Hydroxy-L-kynurenine <=> 3-Hydroxyanthranilate. 3-Hydroxy-L-kynurenine + H2O <=> 3-Hydroxyanthranilate + L-Alanine (R02668, EC 3.7.1.3). Catalysed by kynureninase: kynU (CSC3H3_21310).
5. 3-Hydroxyanthranilate <=> 2-Amino-3-carboxymuconate semialdehyde. Reaction R02665. No gene is listed for this step.
6. 2-Amino-3-carboxymuconate semialdehyde <=> Quinolinate. Quinolinate + H2O <=> 2-Amino-3-carboxymuconate semialdehyde (R04293). Non-enzymatic.
7. Quinolinate <=> Nicotinate D-ribonucleotide. Reaction R03348 (nadC), as in step 3 of module M00115.
8. Nicotinate D-ribonucleotide <=> Deamino-NAD+. Reaction R03005 (CSC3H3_02285), as in step 4 of module M00115.
9. Deamino-NAD+ <=> NAD+. Reaction R00189 (CSC3H3_03830), as in step 5 of module M00115.

[Ornithine-ammonia cycle (module M00978, partly present)]
1. Ammonia <=> L-Glutamine. ATP + L-Glutamate + Ammonia <=> ADP + Orthophosphate + L-Glutamine (R00253, EC 6.3.1.2). Catalysed by glutamine synthetase: CSC3H3_01695, CSC3H3_07080, CSC3H3_08750, CSC3H3_10535, glnA (CSC3H3_11195).
2. L-Glutamine <=> Carbamoyl phosphate. 2 ATP + L-Glutamine + HCO3- + H2O <=> 2 ADP + Orthophosphate + L-Glutamate + Carbamoyl phosphate (R00575, EC 6.3.5.5). Catalysed by carbamoyl-phosphate synthase large subunit: CSC3H3_15120; carbamoyl-phosphate synthase small subunit: CSC3H3_15115.
3. Carbamoyl phosphate <=> L-Citrulline. Reaction R01398 (argF), as in step 1 of module M00844.
4. L-Citrulline <=> N-(L-Arginino)succinate. Reaction R01954 (CSC3H3_00135), as in step 2 of module M00844.
5. N-(L-Arginino)succinate <=> L-Arginine. Reaction R01086 (argH), as in step 3 of module M00844.
6. L-Arginine <=> CO2 + Ammonia. Reaction R13308. No gene is listed for this step.

[Methylcitrate cycle (module M00982, partly present)]
1. Oxaloacetate + Propanoyl-CoA <=> 2-Methylcitrate. Reaction R00931. No gene is listed for this step.
2. 2-Methylcitrate <=> 2-Methyl-trans-aconitate. Reaction R11263. No gene is listed for this step.
3. 2-Methyl-trans-aconitate <=> (Z)-But-2-ene-1,2,3-tricarboxylate (R11264, EC 5.3.3.-). Catalysed by 2-methylaconitate isomerase: CSC3H3_17725.
4. (Z)-But-2-ene-1,2,3-tricarboxylate <=> (2S,3R)-3-Hydroxybutane-1,2,3-tricarboxylate. (2S,3R)-3-Hydroxybutane-1,2,3-tricarboxylate <=> (Z)-But-2-ene-1,2,3-tricarboxylate + H2O (R04425, EC 4.2.1.99). Catalysed by aconitate hydratase A / 2-methylisocitrate dehydratase: acnA.
5. (2S,3R)-3-Hydroxybutane-1,2,3-tricarboxylate <=> Succinate. Reaction R00409. No gene is listed for this step.
6. Succinate <=> Fumarate. Reaction R02164 (CSC3H3_17615, CSC3H3_17610, sdhC, sdhD), as in step 8 of module M00009.
7. Fumarate <=> (S)-Malate. Reaction R01082 (CSC3H3_05145, fumC), as in step 9 of module M00009.
8. (S)-Malate <=> Oxaloacetate. Reaction R00342 (mdh), as in step 10 of module M00009.

[Glucuronate degradation, glucuronate => pyruvate + glyceraldehyde-3P (module M00061, partly present)]
1. D-Glucuronate <=> D-Fructuronate. Reaction R01482. No gene is listed for this step.
2. D-Fructuronate <=> D-Mannonate. D-Mannonate + NAD+ <=> D-Fructuronate + NADH + H+ (R02454, EC 1.1.1.57). Catalysed by fructuronate reductase: CSC3H3_23460.
3. D-Mannonate <=> 2-Dehydro-3-deoxy-D-gluconate. D-Mannonate <=> 2-Dehydro-3-deoxy-D-gluconate + H2O (R05606, EC 4.2.1.8). Catalysed by mannonate dehydratase: uxuA (CSC3H3_23465).
4. 2-Dehydro-3-deoxy-D-gluconate <=> 2-Dehydro-3-deoxy-6-phospho-D-gluconate. ATP + 2-Dehydro-3-deoxy-D-gluconate <=> ADP + 2-Dehydro-3-deoxy-6-phospho-D-gluconate (R01541, EC 2.7.1.45). Catalysed by 2-dehydro-3-deoxygluconokinase: CSC3H3_10760.
5. 2-Dehydro-3-deoxy-6-phospho-D-gluconate <=> Pyruvate + D-Glyceraldehyde 3-phosphate. Reaction R05605 (CSC3H3_05605), as in step 4 of module M00008.

[Tyrosine degradation, tyrosine => homogentisate (module M00044, partly present)]
1. L-Tyrosine <=> 3-(4-Hydroxyphenyl)pyruvate. L-Tyrosine + 2-Oxoglutarate <=> 3-(4-Hydroxyphenyl)pyruvate + L-Glutamate (R00734, EC 2.6.1.1, 2.6.1.9). Catalysed by aspartate aminotransferase: CSC3H3_15435; histidinol-phosphate aminotransferase: CSC3H3_16835.
2. 3-(4-Hydroxyphenyl)pyruvate <=> Homogentisate. 3-(4-Hydroxyphenyl)pyruvate + Oxygen <=> Homogentisate + CO2 (R02521, EC 1.13.11.27). Catalysed by 4-hydroxyphenylpyruvate dioxygenase: hppD (CSC3H3_21710).
3. Homogentisate <=> 4-Maleylacetoacetate. Homogentisate + Oxygen <=> 4-Maleylacetoacetate (R02519, EC 1.13.11.5). Catalysed by homogentisate 1,2-dioxygenase: CSC3H3_21750.
4. 4-Maleylacetoacetate <=> 4-Fumarylacetoacetate. Reaction R03181. No gene is listed for this step.
5. 4-Fumarylacetoacetate <=> Acetoacetate + Fumarate. Acetoacetate + Fumarate <=> 4-Fumarylacetoacetate + H2O (R01364, EC 3.7.1.2). Catalysed by fumarylacetoacetate (FAA) hydrolase: CSC3H3_21755.

[Pantothenate biosynthesis, valine/L-aspartate => pantothenate (module M00119, partly present)]
1. L-Valine <=> 3-Methyl-2-oxobutanoic acid. Reaction R01214 (CSC3H3_04710, CSC3H3_09115, CSC3H3_15600), as in step 5 of module M00019.
2. 3-Methyl-2-oxobutanoic acid <=> 2-Dehydropantoate. 5,10-Methylenetetrahydrofolate + 3-Methyl-2-oxobutanoic acid + H2O <=> Tetrahydrofolate + 2-Dehydropantoate (R01226, EC 2.1.2.11). Catalysed by 3-methyl-2-oxobutanoate hydroxymethyltransferase: panB (CSC3H3_02080).
3. 2-Dehydropantoate <=> (R)-Pantoate. (R)-Pantoate + NADP+ <=> 2-Dehydropantoate + NADPH + H+ (R02472, EC 1.1.1.169). Catalysed by 2-dehydropantoate 2-reductase: CSC3H3_16040.
4. New starting compound: L-Aspartate <=> beta-Alanine. Reaction R00489. No gene is listed for this step.
5. (R)-Pantoate + beta-Alanine <=> Pantothenate. ATP + (R)-Pantoate + beta-Alanine <=> AMP + Diphosphate + Pantothenate (R02473, EC 6.3.2.1). Catalysed by pantoate--beta-alanine ligase: CSC3H3_02075.

[Assimilatory sulfate reduction, sulfate => H2S (module M00176, partly present)]
1. Sulfate <=> Adenylyl sulfate. ATP + Sulfate <=> Diphosphate + Adenylyl sulfate (R00529, EC 2.7.7.4). Catalysed by bifunctional enzyme CysN/CysC: CSC3H3_12330; sulfate adenylyltransferase subunit 2: CSC3H3_12325.
2. Adenylyl sulfate <=> 3'-Phosphoadenylyl sulfate. ATP + Adenylyl sulfate <=> ADP + 3'-Phosphoadenylyl sulfate (R00509, EC 2.7.1.25). Catalysed by bifunctional enzyme CysN/CysC: CSC3H3_12330.
3. 3'-Phosphoadenylyl sulfate <=> Sulfite. Thioredoxin + 3'-Phosphoadenylyl sulfate <=> Thioredoxin disulfide + Sulfite + Adenosine 3',5'-bisphosphate (R02021, EC 1.8.4.8). Catalysed by phosphoadenosine phosphosulfate reductase: CSC3H3_03700.
4. Sulfite <=> Hydrogen sulfide. Hydrogen sulfide + 3 NADP+ + 3 H2O <=> Sulfite + 3 NADPH + 3 H+ (R00858, EC 1.8.1.2). Catalysed by sulfite reductase (NADPH) hemoprotein beta-component: CSC3H3_11735.

[GABA (gamma-Aminobutyrate) shunt (module M00027, partly present)]
1. L-Glutamate <=> 4-Aminobutanoate. Reaction R00261. No gene is listed for this step.
2. 4-Aminobutanoate <=> Succinate semialdehyde. 4-Aminobutanoate + Pyruvate <=> Succinate semialdehyde + L-Alanine (R10178, EC 2.6.1.96). Catalysed by 4-aminobutyrate---pyruvate transaminase: CSC3H3_06585.
3. Succinate semialdehyde <=> Succinate. Succinate semialdehyde + NAD+ + H2O <=> Succinate + NADH + H+ (R00713, EC 1.2.1.16). Catalysed by succinate-semialdehyde dehydrogenase / glutarate-semialdehyde dehydrogenase: gabD (CSC3H3_05505), gabD (CSC3H3_22425). Alternatively: Succinate semialdehyde + NADP+ + H2O <=> Succinate + NADPH + H+ (R00714, EC 1.2.1.16, 1.2.1.79). Catalysed by succinate-semialdehyde dehydrogenase / glutarate-semialdehyde dehydrogenase: gabD.

[Methionine degradation (module M00035, partly present)]
1. L-Methionine <=> S-Adenosyl-L-methionine. Orthophosphate + Diphosphate + S-Adenosyl-L-methionine <=> ATP + L-Methionine + H2O (R00177, EC 2.5.1.6). Catalysed by S-adenosylmethionine synthetase: CSC3H3_19940.
2. S-Adenosyl-L-methionine <=> S-Adenosyl-L-homocysteine. S-Adenosyl-L-methionine + DNA cytosine <=> S-Adenosyl-L-homocysteine + 5-Methylcytosine in DNA (R04858, EC 2.1.1.37). Catalysed by DNA (cytosine-5)-methyltransferase 1: CSC3H3_20550.
3. S-Adenosyl-L-homocysteine <=> L-Homocysteine. S-Adenosyl-L-homocysteine + H2O <=> Adenosine + L-Homocysteine (R00192, EC 3.13.2.1). Catalysed by adenosylhomocysteinase: CSC3H3_00365, CSC3H3_16710.
4. L-Serine + L-Homocysteine <=> L-Cystathionine. Reaction R01290. No gene is listed for this step.

[CMP-KDO biosynthesis, ribulose-5P => CMP-KDO (module M00063, partly present)]
1. D-Ribulose 5-phosphate <=> D-Arabinose 5-phosphate. D-Arabinose 5-phosphate <=> D-Ribulose 5-phosphate (R01530, EC 5.3.1.13). Catalysed by arabinose-5-phosphate isomerase: CSC3H3_19250.
2. D-Arabinose 5-phosphate <=> 3-Deoxy-D-manno-octulosonate 8-phosphate. 3-Deoxy-D-manno-octulosonate 8-phosphate + Orthophosphate <=> Phosphoenolpyruvate + D-Arabinose 5-phosphate + H2O (R03254, EC 2.5.1.55). Catalysed by 2-dehydro-3-deoxyphosphooctonate aldolase (KDO 8-P synthase): CSC3H3_10065.
3. 3-Deoxy-D-manno-octulosonate 8-phosphate <=> 3-Deoxy-D-manno-octulosonate. Reaction R03350. No gene is listed for this step.
4. 3-Deoxy-D-manno-octulosonate <=> CMP-3-deoxy-D-manno-octulosonate. CTP + 3-Deoxy-D-manno-octulosonate <=> Diphosphate + CMP-3-deoxy-D-manno-octulosonate (R03351, EC 2.7.7.38). Catalysed by 3-deoxy-manno-octulosonate cytidylyltransferase (CMP-KDO synthetase): CSC3H3_17790.

[C1-unit interconversion, prokaryotes (module M00140, partly present)]
1. Tetrahydrofolate <=> 5,10-Methylenetetrahydrofolate. Reaction R00945 (glyA), as in step 1 of module M00346.
2. 5,10-Methylenetetrahydrofolate <=> 5,10-Methenyltetrahydrofolate. 5,10-Methylenetetrahydrofolate + NADP+ <=> 5,10-Methenyltetrahydrofolate + NADPH (R01220, EC 1.5.1.5). Catalysed by methylenetetrahydrofolate dehydrogenase (NADP+) / methenyltetrahydrofolate cyclohydrolase: CSC3H3_01940, CSC3H3_22990.
3. 5,10-Methenyltetrahydrofolate <=> 10-Formyltetrahydrofolate. 5,10-Methenyltetrahydrofolate + H2O <=> 10-Formyltetrahydrofolate + H+ (R01655, EC 3.5.4.9). Catalysed by methylenetetrahydrofolate dehydrogenase (NADP+) / methenyltetrahydrofolate cyclohydrolase: CSC3H3_01940, CSC3H3_22990.
4. 10-Formyltetrahydrofolate <=> Tetrahydrofolate. Reaction R00943. No gene is listed for this step.

[Isoleucine biosynthesis, pyruvate => 2-oxobutanoate (module M00535, partly present)]
1. Pyruvate <=> (R)-2-Methylmalate. Reaction R07399. No gene is listed for this step.
2. (R)-2-Methylmalate <=> 2-Methylmaleate. (R)-2-Methylmalate <=> 2-Methylmaleate + H2O (R03896, EC 4.2.1.35). Catalysed by 3-isopropylmalate/(R)-2-methylmalate dehydratase large subunit: leuC; 3-isopropylmalate/(R)-2-methylmalate dehydratase small subunit: leuD.
3. 2-Methylmaleate <=> D-erythro-3-Methylmalate. 2-Methylmaleate + H2O <=> D-erythro-3-Methylmalate (R03898, EC 4.2.1.35). Catalysed by 3-isopropylmalate/(R)-2-methylmalate dehydratase large subunit: leuC; 3-isopropylmalate/(R)-2-methylmalate dehydratase small subunit: leuD.
4. D-erythro-3-Methylmalate <=> 2-Oxobutanoate. 2-Oxobutanoate + CO2 + NADH + H+ <=> D-erythro-3-Methylmalate + NAD+ (R00994, EC 1.1.1.85). Catalysed by 3-isopropylmalate dehydrogenase: leuB, CSC3H3_21870.

[Arginine succinyltransferase pathway, arginine => glutamate (module M00879, partly present)]
1. L-Arginine <=> N2-Succinyl-L-arginine. Succinyl-CoA + L-Arginine <=> CoA + N2-Succinyl-L-arginine (R00832, EC 2.3.1.109). Catalysed by arginine N-succinyltransferase: CSC3H3_12300.
2. N2-Succinyl-L-arginine <=> N2-Succinyl-L-ornithine. N2-Succinyl-L-arginine + 2 H2O <=> N2-Succinyl-L-ornithine + CO2 + 2 Ammonia (R04189, EC 3.5.3.23). Catalysed by succinylarginine dihydrolase: astB (CSC3H3_12310).
3. N2-Succinyl-L-ornithine <=> N-Succinyl-L-glutamate 5-semialdehyde. Reaction R04217. No gene is listed for this step.
4. N-Succinyl-L-glutamate 5-semialdehyde <=> N-Succinyl-L-glutamate. N-Succinyl-L-glutamate 5-semialdehyde + NAD+ + H2O <=> N-Succinyl-L-glutamate + NADH + H+ (R05049, EC 1.2.1.71). Catalysed by succinylglutamic semialdehyde dehydrogenase: astD (CSC3H3_12305).
5. N-Succinyl-L-glutamate <=> L-Glutamate. Reaction R00411. No gene is listed for this step.

[Hydroxyproline degradation, trans-4-hydroxy-L-proline => 2-oxoglutarate (module M00948, partly present)]
1. Hydroxyproline <=> cis-4-Hydroxy-D-proline (R03296, EC 5.1.1.8). Catalysed by 4-hydroxyproline epimerase: CSC3H3_22470.
2. cis-4-Hydroxy-D-proline <=> 1-Pyrroline-4-hydroxy-2-carboxylate. Reaction R11428. No gene is listed for this step.
3. 1-Pyrroline-4-hydroxy-2-carboxylate <=> 2,5-Dioxopentanoate. 1-Pyrroline-4-hydroxy-2-carboxylate + H2O <=> 2,5-Dioxopentanoate + Ammonia (R02280, EC 3.5.4.22). Catalysed by 1-pyrroline-4-hydroxy-2-carboxylate deaminase: CSC3H3_22460.
4. 2,5-Dioxopentanoate <=> 2-Oxoglutarate. 2,5-Dioxopentanoate + NADP+ + H2O <=> 2-Oxoglutarate + NADPH + H+ (R00264, EC 1.2.1.26, 1.2.1.3). Catalysed by aldehyde dehydrogenase (NAD+): CSC3H3_09855, CSC3H3_16215, CSC3H3_16395; 2,5-dioxopentanoate dehydrogenase: CSC3H3_18640.

[UDP-MurNAc biosynthesis, anhMurNAc => UDP-MurNAc (module M00996, partly present)]
1. 1,6-Anhydro-N-acetyl-beta-muramate <=> N-Acetylmuramic acid 6-phosphate. ATP + 1,6-Anhydro-N-acetyl-beta-muramate + H2O <=> ADP + N-Acetylmuramic acid 6-phosphate (R12755, EC 2.7.1.170). Catalysed by anhydro-N-acetylmuramic acid kinase: CSC3H3_11380.
2. N-Acetylmuramic acid 6-phosphate <=> N-Acetylmuramate. Reaction R11785. No gene is listed for this step.
3. N-Acetylmuramate <=> N-Acetylmuramic acid alpha-1-phosphate. N-Acetylmuramate + ATP <=> N-Acetylmuramic acid alpha-1-phosphate + ADP (R11024, EC 2.7.1.221). Catalysed by N-acetylmuramate 1-kinase: CSC3H3_18205.
4. N-Acetylmuramic acid alpha-1-phosphate <=> UDP-N-acetylmuramate. N-Acetylmuramic acid alpha-1-phosphate + UTP <=> UDP-N-acetylmuramate + Diphosphate (R11025, EC 2.7.7.99). Catalysed by N-acetyl-alpha-D-muramate 1-phosphate uridylyltransferase: CSC3H3_18200.

[C10-C20 isoprenoid biosynthesis, bacteria (module M00364, partly present)]
1. Dimethylallyl diphosphate + Isopentenyl diphosphate <=> Geranyl diphosphate. Dimethylallyl diphosphate + Isopentenyl diphosphate <=> Diphosphate + Geranyl diphosphate (R01658, EC 2.5.1.1). Catalysed by farnesyl diphosphate synthase: CSC3H3_06350.
2. Geranyl diphosphate + Isopentenyl diphosphate <=> trans,trans-Farnesyl diphosphate. Geranyl diphosphate + Isopentenyl diphosphate <=> Diphosphate + trans,trans-Farnesyl diphosphate (R02003, EC 2.5.1.10). Catalysed by farnesyl diphosphate synthase: CSC3H3_06350.
3. trans,trans-Farnesyl diphosphate + Isopentenyl diphosphate <=> Geranylgeranyl diphosphate. Reaction R02061. No gene is listed for this step.

[Tyrosine biosynthesis, chorismate => arogenate => tyrosine (module M00040, partly present)]
1. Chorismate <=> Prephenate (R01715, EC 5.4.99.5). Catalysed by chorismate mutase / prephenate dehydratase: CSC3H3_16840.
2. Prephenate <=> L-Arogenate. Reaction R01731. No gene is listed for this step.
3. L-Arogenate <=> L-Tyrosine. L-Arogenate + NAD+ <=> L-Tyrosine + CO2 + NADH + H+ (R00732, EC 1.3.1.43). Catalysed by cyclohexadieny/prephenate dehydrogenase: CSC3H3_16830.

[Galactose degradation, Leloir pathway, galactose => alpha-D-glucose-1P (module M00632, partly present)]
1. D-Galactose <=> alpha-D-Galactose (R10619, EC 5.1.3.3). Catalysed by aldose 1-epimerase: CSC3H3_12635, CSC3H3_22085.
2. alpha-D-Galactose <=> alpha-D-Galactose 1-phosphate. Reaction R01092. No gene is listed for this step.
3. alpha-D-Galactose 1-phosphate + UDP-glucose <=> UDP-alpha-D-galactose + D-Glucose 1-phosphate. Reaction R00955. No gene is listed for this step.
4. UDP-alpha-D-galactose <=> UDP-glucose. UDP-glucose <=> UDP-alpha-D-galactose (R00291, EC 5.1.3.2). Catalysed by UDP-glucose 4-epimerase: CSC3H3_00975, galE (CSC3H3_08345), CSC3H3_20925.
